AGORA2 Escherichia coli O104 H4 str Ec12 0465: Pyrimidine synthesis
Organism: Escherichia coli O104 H4 str Ec12 0465
23 reactions and 22 genes.

- 2 ATP + L-glutamine + H2O + Bicarbonate -> 2 ADP + Carbamoyl phosphate + L-glutamate + 2 H+ + phosphate in the cytosol. Carbamoyl-Phosphate Synthase (Glutamine-Hydrolysing) (EC 6.3.5.5), encoded by 1240778.3.370_4.peg or 1240778.3.371_1.peg.
- L-aspartate + Carbamoyl phosphate -> N-Carbamoyl-L-aspartate + H+ + phosphate in the cytosol. aspartate carbamoyltransferase (EC 2.1.3.2), encoded by 1240778.3.147_5.peg.
- (S)-dihydroorotate + H2O <-> N-Carbamoyl-L-aspartate + H+ in the cytosol. Dihydroorotase (EC 3.5.2.3), encoded by 1240778.3.1639_6.peg.
- ATP + L-glutamine + H2O + UTP -> ADP + CTP + L-glutamate + 2 H+ + phosphate in the cytosol. CTP Synthase (Glutamine) (EC 6.3.4.2), encoded by 1240778.3.3576_19.peg.
- (S)-dihydroorotate + Ubiquinone-8 -> Orotate + Ubiquinol-8 in the cytosol. dihydoorotic acid dehydrogenase (quinone8) (EC 1.3.5.2), encoded by 1240778.3.1343_12.peg.
- Orotate + 5-Phospho-alpha-D-ribose 1-diphosphate -> Orotidine 5-phosphate + Diphosphate in the cytosol. Orotidine-5-phosphate pyrophosphate phosphoribosyltransferase (EC 2.4.2.10), encoded by 1240778.3.4609_13.peg.
- H+ + Orotidine 5-phosphate -> CO2 + UMP in the cytosol. Orotidine-5-Phosphate Decarboxylase (EC 4.1.1.23), encoded by 1240778.3.1909_14.peg.
- (S)-dihydroorotate + Menaquinone 8 -> Menaquinol 8 + Orotate in the cytosol. dihydroorotic acid (menaquinone-8) (EC 1.3.5.2), encoded by 1240778.3.1343_12.peg.
- ATP + Uridine -> ADP + H+ + UMP in the cytosol. Uridine Kinase (ATP:Uridine) (EC 2.7.1.213, 2.7.1.48), encoded by AK820_RS14555 or WP_001295424.1 or (AK820_RS18115 or WP_000808376.1).
- Cytidine + dCTP -> CMP + dCDP + H+ in the cytosol. cytidine kinase (dCTP:Cytidine) (EC 2.7.1.48), encoded by AK820_RS14555 or (WP_000808376.1 or AK820_RS18115).
- Cytidine + dUTP -> CMP + dUDP + H+ in the cytosol. cytidine kinase (dUTP:Cytidine) (EC 2.7.1.48), encoded by AK820_RS14555 or (WP_000808376.1 or AK820_RS18115).
- Cytidine + dATP -> CMP + dADP + H+ in the cytosol. cytidine kinase (dATP:Cytidine) (EC 2.7.1.48), encoded by AK820_RS14555 or (WP_000808376.1 or AK820_RS18115).
- Cytidine + dGTP -> CMP + dGDP + H+ in the cytosol. cytidine kinase (dGTP:Cytidine) (EC 2.7.1.48), encoded by AK820_RS14555 or (WP_000808376.1 or AK820_RS18115).
- Cytidine + dTTP -> CMP + dTDP + H+ in the cytosol. cytidine kinase (dTTP:Cytidine) (EC 2.7.1.48), encoded by AK820_RS14555 or (AK820_RS18115 or WP_000808376.1).
- GTP + Uridine -> GDP + H+ + UMP in the cytosol. uridine kinase (GTP:Uridine) (EC 2.7.1.48), encoded by AK820_RS14555 or WP_001295424.1 or (WP_000808376.1 or AK820_RS18115).
- ITP(3-) + Uridine -> H+ + IDP(3-) + UMP in the cytosol. uridine kinase (ITP:Uridine) (EC 2.7.1.48), encoded by AK820_RS14555 or WP_001295424.1 or (AK820_RS18115 or WP_000808376.1).
- Uridine + UTP -> H+ + UDP + UMP in the cytosol. uridine kinase (UTP:Uridine) (EC 2.7.1.48), encoded by AK820_RS14555 or (WP_000808376.1 or AK820_RS18115).
- dCTP + Uridine -> dCDP + H+ + UMP in the cytosol. uridine kinase (dCTP:Uridine) (EC 2.7.1.48), encoded by AK820_RS14555 or (AK820_RS18115 or WP_000808376.1).
- dUTP + Uridine -> dUDP + H+ + UMP in the cytosol. uridine kinase (dUTP:Uridine) (EC 2.7.1.48), encoded by AK820_RS14555 or (WP_000808376.1 or AK820_RS18115).
- dATP + Uridine -> dADP + H+ + UMP in the cytosol. uridine kinase (dATP:Uridine) (EC 2.7.1.48), encoded by AK820_RS14555 or (WP_000808376.1 or AK820_RS18115).
- dGTP + Uridine -> dGDP + H+ + UMP in the cytosol. uridine kinase (dGTP:Uridine) (EC 2.7.1.48), encoded by AK820_RS14555 or (AK820_RS18115 or WP_000808376.1).
- dTTP + Uridine -> dTDP + H+ + UMP in the cytosol. uridine kinase (dTTP:Uridine) (EC 2.7.1.48), encoded by AK820_RS14555 or (AK820_RS18115 or WP_000808376.1).
- alpha-D-Ribose 5-phosphate + uracil <-> H2O + Pseudouridine 5-phosphate in the cytosol. yUMP synthetase (EC 4.2.1.70), encoded by (AK820_RS15805 and AK820_RS20535) or (AK820_RS01985 and (WP_000846343.1 or AK820_RS08320) and AK820_RS15165 and AK820_RS09530 and AK820_RS08570 and (WP_000079112.1 or AK820_RS17130)).